A KEGG organism pathway
Organism: Astyanax mexicanus (Mexican tetra) (Eukaryotes > Animals > Fishes > Characiformes)
Genes are placed on KEGG's reference pathway by orthology. The organism may not use every step.

Reaction sequence 1:
1) Glycerone phosphate <=> D-Glyceraldehyde 3-phosphate. D-Glyceraldehyde 3-phosphate <=> Glycerone phosphate (R01015, EC 5.3.1.1). Catalysed by triosephosphate isomerase (TIM): tpi1a (103040446), tpi1b (103043519).
2) D-Glyceraldehyde 3-phosphate <=> 3-Phospho-D-glyceroyl phosphate. D-Glyceraldehyde 3-phosphate + Orthophosphate + NAD+ <=> 3-Phospho-D-glyceroyl phosphate + NADH + H+ (R01061, EC 1.2.1.12). Catalysed by glyceraldehyde 3-phosphate dehydrogenase (phosphorylating): gapdh (103027606), 103041091.
3) 3-Phospho-D-glyceroyl phosphate <=> 3-Phospho-D-glycerate. ATP + 3-Phospho-D-glycerate <=> ADP + 3-Phospho-D-glyceroyl phosphate (R01512, EC 2.7.2.3). Catalysed by phosphoglycerate kinase: pgk1 (103037587).
4) 3-Phospho-D-glycerate <=> 2-Phospho-D-glycerate. 2-Phospho-D-glycerate <=> 3-Phospho-D-glycerate (R01518, EC 5.4.2.11). Catalysed by 2,3-bisphosphoglycerate-dependent phosphoglycerate mutase: pgam2 (103021706), pgam1b (103022670), pgam1a (103038634).
5) 2-Phospho-D-glycerate <=> Phosphoenolpyruvate. 2-Phospho-D-glycerate <=> Phosphoenolpyruvate + H2O (R00658, EC 4.2.1.11). Catalysed by enolase 1/2/3: eno1b (103034932), eno1a (103038459), eno3 (103039130), eno2 (103040142), 103046207; enolase 4: eno4 (103038130).
6) Phosphoenolpyruvate => Pyruvate. ATP + Pyruvate <=> ADP + Phosphoenolpyruvate (R00200, EC 2.7.1.40). Catalysed by pyruvate kinase: pklr (103027242), pkma (103044212), pkmb (103047790).

Reaction sequence 2:
1) Ammonia => Carbamoyl phosphate. 2 ATP + Ammonia + CO2 + H2O <=> 2 ADP + Orthophosphate + Carbamoyl phosphate (R00149, EC 6.3.4.16). Catalysed by carbamoyl-phosphate synthase (ammonia): cps1 (103026142).
2) Carbamoyl phosphate + L-Ornithine => L-Citrulline. Carbamoyl phosphate + L-Ornithine <=> Orthophosphate + L-Citrulline (R01398, EC 2.1.3.3). Catalysed by ornithine carbamoyltransferase: otc (103045553).
3) L-Citrulline + L-Aspartate => N-(L-Arginino)succinate. ATP + L-Citrulline + L-Aspartate <=> AMP + Diphosphate + N-(L-Arginino)succinate (R01954, EC 6.3.4.5). Catalysed by argininosuccinate synthase: ass1 (103037508).
4) N-(L-Arginino)succinate => L-Arginine + Fumarate. N-(L-Arginino)succinate <=> Fumarate + L-Arginine (R01086, EC 4.3.2.1). Catalysed by argininosuccinate lyase: asl (103043433).
5) L-Arginine => L-Ornithine + Urea. L-Arginine + H2O <=> L-Ornithine + Urea (R00551, EC 3.5.3.1). Catalysed by arginase: arg2 (103042158), arg1 (103044486).

Reaction sequence 3:
1) D-Fructose 6-phosphate + D-Glyceraldehyde 3-phosphate <=> D-Erythrose 4-phosphate + D-Xylulose 5-phosphate (R01067, EC 2.2.1.1). Catalysed by transketolase: tkta (103035977), 103045188, tktb (103046877).
2) D-Erythrose 4-phosphate + D-Fructose 6-phosphate <=> Sedoheptulose 7-phosphate + D-Glyceraldehyde 3-phosphate. Sedoheptulose 7-phosphate + D-Glyceraldehyde 3-phosphate <=> D-Erythrose 4-phosphate + D-Fructose 6-phosphate (R08575, EC 2.2.1.2). Catalysed by transaldolase: taldo1 (103029185).
3) Sedoheptulose 7-phosphate + D-Glyceraldehyde 3-phosphate <=> D-Ribose 5-phosphate + D-Xylulose 5-phosphate (R01641, EC 2.2.1.1). Catalysed by transketolase: tkta, 103045188, tktb.
4) D-Xylulose 5-phosphate <=> D-Ribulose 5-phosphate. D-Ribulose 5-phosphate <=> D-Xylulose 5-phosphate (R01529, EC 5.1.3.1). Catalysed by ribulose-phosphate 3-epimerase: rpe (103044314).
5) D-Ribulose 5-phosphate <=> D-Ribose 5-phosphate. D-Ribose 5-phosphate <=> D-Ribulose 5-phosphate (R01056, EC 5.3.1.6). Catalysed by ribose 5-phosphate isomerase A: rpia (103042087).

Reaction sequence 4:
1) Oxaloacetate + Acetyl-CoA => Citrate. Citrate + CoA <=> Acetyl-CoA + H2O + Oxaloacetate (R00351, EC 2.3.3.1). Catalysed by citrate synthase: cs (103046800).
2) Citrate => Isocitrate. Citrate <=> cis-Aconitate + H2O (R01325, EC 4.2.1.3). Catalysed by aconitate hydratase: aco2 (103029821), 103031515, aco1 (103040882). Then: Isocitrate <=> cis-Aconitate + H2O (R01900, EC 4.2.1.3). Catalysed by aconitate hydratase: aco2, 103031515, aco1. Alternatively: Citrate <=> Isocitrate (R01324, EC 4.2.1.3). Catalysed by aconitate hydratase: aco2, 103031515, aco1.
3) Isocitrate => 2-Oxoglutarate. Isocitrate + NADP+ <=> Oxalosuccinate + NADPH + H+ (R01899, EC 1.1.1.42). Catalysed by isocitrate dehydrogenase: idh1 (103035389), idh2 (103037962). Then: Oxalosuccinate <=> 2-Oxoglutarate + CO2 (R00268, EC 1.1.1.42). Catalysed by isocitrate dehydrogenase: idh1, idh2. Alternatively: Isocitrate + NADP+ <=> 2-Oxoglutarate + CO2 + NADPH + H+ (R00267, EC 1.1.1.42). Catalysed by isocitrate dehydrogenase: idh1, idh2. Alternatively: Isocitrate + NAD+ <=> 2-Oxoglutarate + CO2 + NADH + H+ (R00709, EC 1.1.1.41). Catalysed by isocitrate dehydrogenase (NAD+): idh3b (103022909), idh3g (103033368), idh3a (103040116), 103045952.

Reaction sequence 5:
1) 3-Phospho-D-glycerate <=> 3-Phosphonooxypyruvate. 3-Phospho-D-glycerate + NAD+ <=> 3-Phosphonooxypyruvate + NADH + H+ (R01513, EC 1.1.1.95). Catalysed by D-3-phosphoglycerate dehydrogenase / 2-oxoglutarate reductase: phgdh (103042539).
2) 3-Phosphonooxypyruvate <=> O-Phospho-L-serine. O-Phospho-L-serine + 2-Oxoglutarate <=> 3-Phosphonooxypyruvate + L-Glutamate (R04173, EC 2.6.1.52). Catalysed by phosphoserine aminotransferase: psat1 (103024605).
3) O-Phospho-L-serine => L-Serine. O-Phospho-L-serine + H2O <=> L-Serine + Orthophosphate (R00582, EC 3.1.3.3). Catalysed by phosphoserine phosphatase: psph (103041176).

Reaction sequence 6:
1) L-Glutamate => L-Glutamyl 5-phosphate. ATP + L-Glutamate <=> ADP + L-Glutamyl 5-phosphate (R00239, EC 2.7.2.11). Catalysed by delta-1-pyrroline-5-carboxylate synthetase: aldh18a1 (103029980).
2) L-Glutamyl 5-phosphate => L-Glutamate 5-semialdehyde. L-Glutamate 5-semialdehyde + Orthophosphate + NADP+ <=> L-Glutamyl 5-phosphate + NADPH + H+ (R03313, EC 1.2.1.41). Catalysed by delta-1-pyrroline-5-carboxylate synthetase: aldh18a1.
3) L-Glutamate 5-semialdehyde => (S)-1-Pyrroline-5-carboxylate. L-Glutamate 5-semialdehyde <=> (S)-1-Pyrroline-5-carboxylate + H2O (R03314). Non-enzymatic.
4) (S)-1-Pyrroline-5-carboxylate => L-Proline. L-Proline + NADP+ <=> (S)-1-Pyrroline-5-carboxylate + NADPH + H+ (R01251, EC 1.5.1.2). Catalysed by pyrroline-5-carboxylate reductase: pycr1b (103031810), pycr3 (103037533).

Reaction sequence 7:
1) L-Serine + L-Homocysteine => L-Cystathionine. L-Serine + L-Homocysteine <=> L-Cystathionine + H2O (R01290, EC 4.2.1.22). Catalysed by cystathionine beta-synthase: cbsa (103027202), cbsb (103030674).
2) L-Cystathionine => L-Cysteine. L-Cystathionine + H2O <=> L-Cysteine + Ammonia + 2-Oxobutanoate (R01001, EC 4.4.1.1). Catalysed by cystathionine gamma-lyase: cth (103034904).

Further reactions:
  3-Methyl-2-oxobutanoic acid <=> L-Valine. L-Valine + 2-Oxoglutarate <=> 3-Methyl-2-oxobutanoic acid + L-Glutamate (R01214, EC 2.6.1.42). Catalysed by branched-chain amino acid aminotransferase: bcat1 (103039877), bcat2 (111193094).
  (S)-3-Methyl-2-oxopentanoic acid <=> L-Isoleucine. L-Isoleucine + 2-Oxoglutarate <=> (S)-3-Methyl-2-oxopentanoic acid + L-Glutamate (R02199, EC 2.6.1.42). Catalysed by branched-chain amino acid aminotransferase: bcat1, bcat2.
  L-Homocysteine => L-Methionine. 5-Methyltetrahydrofolate + L-Homocysteine <=> Tetrahydrofolate + L-Methionine (R00946, EC 2.1.1.13). Catalysed by 5-methyltetrahydrofolate--homocysteine methyltransferase: mtr (103024936).
  L-Glutamate => N-Acetyl-L-glutamate. Acetyl-CoA + L-Glutamate <=> CoA + N-Acetyl-L-glutamate (R00259, EC 2.3.1.1). Catalysed by N-acetylglutamate synthase: nags (103022484).
  L-Threonine => 2-Oxobutanoate. L-Threonine <=> 2-Oxobutanoate + Ammonia (R00996, EC 4.3.1.19). Catalysed by threonine dehydratase: 103045242; L-serine/L-threonine ammonia-lyase: sdsl (103039254).
  L-Methionine => S-Adenosyl-L-methionine. Orthophosphate + Diphosphate + S-Adenosyl-L-methionine <=> ATP + L-Methionine + H2O (R00177, EC 2.5.1.6). Catalysed by S-adenosylmethionine synthetase: mat2al (103022635), 103028621, mat2b (103032436), mat2aa (103039813), mat1a (103041217), mat2ab (103044681).
  N-Acetylornithine => L-Ornithine. N-Acetylornithine + H2O <=> Acetate + L-Ornithine (R00669, EC 3.5.1.14). Catalysed by aminoacylase: acy1 (103031539).
  D-Fructose 6-phosphate <=> D-Fructose 1,6-bisphosphate. ATP + D-Fructose 6-phosphate <=> ADP + D-Fructose 1,6-bisphosphate (R00756, EC 2.7.1.11). Catalysed by 6-phosphofructokinase 1: pfkpb (103025406), pfkpa (103029986), pfkla (103032887), pfklb (103036959), pfkma (103038352), pfkmb (103047611).
  D-Fructose 1,6-bisphosphate <=> D-Glyceraldehyde 3-phosphate. D-Fructose 1,6-bisphosphate <=> Glycerone phosphate + D-Glyceraldehyde 3-phosphate (R01068, EC 4.1.2.13). Catalysed by fructose-bisphosphate aldolase, class I: aldoab (103024532), aldoca (103030129), aldob (103034172), aldocb (103040804).
  Phenylpyruvate => L-Phenylalanine. L-Phenylalanine + 2-Oxoglutarate <=> Phenylpyruvate + L-Glutamate (R00694, EC 2.6.1.1). Catalysed by aspartate aminotransferase, cytoplasmic: got1 (103034654), got1l1 (103047857); aspartate aminotransferase, mitochondrial: got2a (103034182).
  3-(4-Hydroxyphenyl)pyruvate => L-Tyrosine. L-Tyrosine + 2-Oxoglutarate <=> 3-(4-Hydroxyphenyl)pyruvate + L-Glutamate (R00734, EC 2.6.1.1). Catalysed by aspartate aminotransferase, cytoplasmic: got1, got1l1; aspartate aminotransferase, mitochondrial: got2a.
  D-Ribose 5-phosphate => 5-Phospho-alpha-D-ribose 1-diphosphate. ATP + D-Ribose 5-phosphate <=> AMP + 5-Phospho-alpha-D-ribose 1-diphosphate (R01049, EC 2.7.6.1). Catalysed by ribose-phosphate pyrophosphokinase: prps1a (103031347), 103031769, prps1b (103045742).
  Pyruvate => Oxaloacetate. ATP + Pyruvate + HCO3- <=> ADP + Orthophosphate + Oxaloacetate (R00344, EC 6.4.1.1). Catalysed by pyruvate carboxylase: pcxa (103022961), pcxb (103039377).
  L-Aspartate <=> Oxaloacetate. L-Aspartate + 2-Oxoglutarate <=> Oxaloacetate + L-Glutamate (R00355, EC 2.6.1.1). Catalysed by aspartate aminotransferase, cytoplasmic: got1, got1l1; aspartate aminotransferase, mitochondrial: got2a.
  L-Aspartate => L-Asparagine. ATP + L-Aspartate + L-Glutamine + H2O <=> AMP + Diphosphate + L-Asparagine + L-Glutamate (R00578, EC 6.3.5.4). Catalysed by asparagine synthase (glutamine-hydrolysing): 103025788, 111190432, 111195517, 111195560.
  L-Glutamate => L-Glutamine. ATP + L-Glutamate + Ammonia <=> ADP + Orthophosphate + L-Glutamine (R00253, EC 6.3.1.2). Catalysed by glutamine synthetase: 103025378, glulb (103044444), glula (103046209).
  L-Threonine <=> Glycine. L-Threonine <=> Glycine + Acetaldehyde (R00751, EC 4.1.2.48). Catalysed by threonine aldolase: tha1 (103045604).
  Glycine <=> L-Serine. 5,10-Methylenetetrahydrofolate + Glycine + H2O <=> Tetrahydrofolate + L-Serine (R00945, EC 2.1.2.1). Catalysed by glycine hydroxymethyltransferase: shmt1 (103034360), shmt2 (103047201).
  L-Serine => Pyruvate. L-Serine <=> Pyruvate + Ammonia (R00220, EC 4.3.1.17, 4.3.1.19). Catalysed by threonine dehydratase: 103045242; L-serine/L-threonine ammonia-lyase: sdsl.
  2-Oxoglutarate <=> L-Glutamate. L-Alanine + 2-Oxoglutarate <=> Pyruvate + L-Glutamate (R00258, EC 2.6.1.2). Catalysed by alanine transaminase: gptl (103037005), si:ch211-217a12.1 (103041725), gpt2 (103044245), 103047721, gpt (111194474).
  (S)-1-Pyrroline-5-carboxylate => L-Proline. L-Proline + NAD+ <=> (S)-1-Pyrroline-5-carboxylate + NADH + H+ (R01248, EC 1.5.1.2). Catalysed by pyrroline-5-carboxylate reductase: pycr1b, pycr3.
  L-Phenylalanine => L-Tyrosine. Tetrahydrobiopterin + L-Phenylalanine + Oxygen <=> Dihydrobiopterin + L-Tyrosine + H2O (R01795, EC 1.14.16.1). Catalysed by phenylalanine-4-hydroxylase: pah (103026480).
  L-Leucine <=> 4-Methyl-2-oxopentanoate. L-Leucine + 2-Oxoglutarate <=> 4-Methyl-2-oxopentanoate + L-Glutamate (R01090, EC 2.6.1.42). Catalysed by branched-chain amino acid aminotransferase: bcat1, bcat2.

Name of this pathway: Biosynthesis of amino acids - Astyanax mexicanus (Mexican tetra)
KEGG pathway amex01230
Class: Pathway map

Modules complete in this genome:
  Serine biosynthesis, glycerate-3P => serine (M00020)
  Urea cycle (M00029)
  Cysteine biosynthesis, homocysteine + serine => cysteine (M00338)
  Citrate cycle, first carbon oxidation, oxaloacetate => 2-oxoglutarate (M00010)
  Glycolysis, core module involving three-carbon compounds (M00002)
  PRPP biosynthesis, ribose-5P => PRPP (M00005)
  Pentose phosphate pathway, non-oxidative phase, fructose-6P => ribose-5P (M00007)
  Proline biosynthesis, glutamate => proline (M00015)
  Arginine biosynthesis, ornithine => arginine (M00844)
